One subsystem of Sacccaromyces (27410/group-assignment-2021-Group-69420-lycopene-production-in-S.cerevisiae), a genome-scale metabolic model of an organism or community that the file does not name: 4 reactions and 1 gene.
The model file names no subsystems; reactions are grouped by the subsystem or pathway that their identifiers have in BiGG, VMH, KEGG or MetaCyc, so a group may be only a fragment of its pathway.

1. 3 4 dihydroxyphenylacetate 2 3 dioxygenase, EC 1.13.11.15
   O2 + 3-4-Dihydroxyphenylacetate => H+ + 2-Hydroxy-5-carboxymethylmuconate-Semialdehyde  (cytosol)

2. 4 carboxy 2 hydroxymuconate 6 semialdehyde dehydrogenase, EC 1.2.1.60
   H2O + Nicotinamide adenine dinucleotide + 2-Hydroxy-5-carboxymethylmuconate-Semialdehyde => 2 H+ + Nicotinamide adenine dinucleotide - reduced + 5-Carboxymethyl-2-hydroxymuconate  (cytosol)

3. 5 carboxymethyl 2 hydroxymuconate delta isomerase, EC 5.3.3.10
   5-Carboxymethyl-2-hydroxymuconate => 5-Carboxy-2-oxohept-3-enedioate  (cytosol)

4. 5 carboxy 2 oxohept 3 enedioate decarboxylation
   H+ + 5-Carboxy-2-oxohept-3-enedioate => CO2 + 2-Hydroxyhepta-2-4-dienedioate  (cytosol)
   Genes: NP_014231.1

Subsystem: 4 hydroxyphenylacetate catabolism